Path2Models BMID000000141040: alpha-Linolenic acid metabolism
Organism: Salinibacter ruber (strain DSM 13855 / M31)
9 reactions and 6 genes.
The model assigns no subsystems; reactions are grouped by the KEGG pathway of their KEGG reaction, so a group may be only a fragment of its pathway. Arrows are two-way because the pipeline did not curate directions.

reaction | equation | compartment | EC | gene rule | PMID
MNXR60557_i: R07896 | FADH2 + OPC4-trans-2-enoyl-CoA <=> OPC4-CoA + FAD | intracellular | 1.3.3.6 | SRU_1701 | -
MNXR17654_i: R07895 | CoA + OPC6-3-ketoacyl-CoA <=> acetyl-CoA(4-) + OPC4-CoA | intracellular | 2.3.1.16 | SRU_1211 or SRU_1460 or MetaCyc_GCIK_2325_MONOMER | -
MNXR17658_i: R07899 | CoA + OPC4-3-ketoacyl-CoA <=> acetyl-CoA(4-) + jasmonoyl-CoA | intracellular | 2.3.1.16 | SRU_1211 or SRU_1460 or MetaCyc_GCIK_2325_MONOMER | -
MNXR17650_i: R07891 | CoA + OPC8-3-ketoacyl-CoA <=> acetyl-CoA(4-) + OPC6-CoA | intracellular | 2.3.1.16 | SRU_1211 or SRU_1460 or MetaCyc_GCIK_2325_MONOMER | -
MNXR60556_i: R07892 | FADH2 + OPC6-trans-2-enoyl-CoA <=> OPC6-CoA + FAD | intracellular | 1.3.3.6 | SRU_1701 | -
MNXR60555_i: R07888 | FADH2 + OPC8-trans-2-enoyl-CoA <=> OPC8-CoA + FAD | intracellular | 1.3.3.6 | SRU_1701 | -
MNXR17656_i: R07897 | H2O + OPC4-trans-2-enoyl-CoA <=> OPC4-3-hydroxyacyl-CoA | intracellular | 4.2.1.17, 4.2.1.74 | MetaCyc_GCIK_2326_MONOMER or MetaCyc_GCIK_2330_MONOMER | -
MNXR17648_i: R07889 | H2O + OPC8-trans-2-enoyl-CoA <=> OPC8-3-hydroxyacyl-CoA | intracellular | 4.2.1.17, 4.2.1.74 | MetaCyc_GCIK_2326_MONOMER or MetaCyc_GCIK_2330_MONOMER | -
MNXR17652_i: R07893 | H2O + OPC6-trans-2-enoyl-CoA <=> OPC6-3-hydroxyacyl-CoA | intracellular | 4.2.1.17, 4.2.1.74 | MetaCyc_GCIK_2326_MONOMER or MetaCyc_GCIK_2330_MONOMER | -

Genes: SRU_1701, SRU_1211, SRU_1460, MetaCyc_GCIK_2325_MONOMER, MetaCyc_GCIK_2326_MONOMER, MetaCyc_GCIK_2330_MONOMER